A KEGG organism pathway
Organism: Campylobacter subantarcticus LMG 24377 (Prokaryotes > Bacteria > Campylobacterota > Campylobacter)
Derived from the reference map by orthology, which does not show that the pathway is active here.

Reactions
Hydrogen selenide => Selenophosphoric acid. ATP + Hydrogen selenide + H2O <=> AMP + Selenophosphoric acid + Orthophosphate (R03595, EC 2.7.9.3). Catalysed by selenide, water dikinase: selD (CSUB8523_0379).
L-Seryl-tRNA(Sec) + Selenophosphoric acid => L-Selenocysteinyl-tRNA(Sec). L-Seryl-tRNA(Sec) + Selenophosphoric acid <=> L-Selenocysteinyl-tRNA(Sec) + Orthophosphate (R08219, EC 2.9.1.1). Catalysed by L-seryl-tRNA(Ser) seleniumtransferase: selA (CSUB8523_1571).
Selenate => Adenylyl selenate. ATP + Selenate <=> Diphosphate + Adenylyl selenate (R04929, EC 2.7.7.4). Catalysed by sulfate adenylyltransferase: sat (CSUB8523_0248).
L-Selenocystathionine => Selenohomocysteine. L-Selenocystathionine + H2O <=> Selenohomocysteine + Ammonia + Pyruvate (R04941, EC 4.4.1.13). Catalysed by cysteine-S-conjugate beta-lyase: metC (CSUB8523_0293).
L-Selenomethionine => Selenomethionyl-tRNA(Met). ATP + L-Selenomethionine + tRNA(Met) <=> AMP + Diphosphate + Selenomethionyl-tRNA(Met) (R04773, EC 6.1.1.10). Catalysed by methionyl-tRNA synthetase: metS (CSUB8523_0859).
Selenite => Hydrogen selenide. Hydrogen selenide + 3 NADP+ + 3 H2O <=> Selenite + 3 NADPH + 5 H+ (R03596, EC 1.8.1.9). Catalysed by thioredoxin reductase (NADPH): CSUB8523_1193, trxB (CSUB8523_1698).
Methylselenic acid => Methaneselenol. 2 NADPH + 2 H+ + Methylselenic acid <=> 2 NADP+ + 2 H2O + Methaneselenol (R09372, EC 1.8.1.9). Catalysed by thioredoxin reductase (NADPH): CSUB8523_1193, trxB.

This pathway is Selenocompound metabolism - Campylobacter subantarcticus LMG 24377.
KEGG pathway csf00450
Class: Metabolism > Metabolism of other amino acids
